One subsystem of panAtopobium_vaginae (korem-lab/pymgpipe), a genome-scale metabolic model of an organism or community that the file does not name: 13 reactions.

reaction | equation | compartment | EC | gene rule | PMID
Deoxyribokinase | ATP + 2-deoxy-D-ribose => 2-deoxy-D-ribose 5-phosphate(2-) + ADP + H+ | cytosol | 2.7.1.15 | - | -
2-Deoxy-D-ribose-5-phosphate acetaldehyde-lyase | 2-deoxy-D-ribose 5-phosphate(2-) <=> Acetaldehyde + Glyceraldehyde 3-phosphate | cytosol | - | - | -
Transaldolase | Glyceraldehyde 3-phosphate + Sedoheptulose 7-phosphate <=> D-Erythrose 4-phosphate + D-Fructose 6-phosphate | cytosol | 2.2.1.2 | - | -
Sedoheptulose 1,7-bisphosphate D-glyceraldehyde-3-phosphate-lyase | Sedoheptulose 1,7-bisphosphate <=> Dihydroxyacetone phosphate + D-Erythrose 4-phosphate | cytosol | 4.1.2, 4.1.2.13 | - | -
Transketolase | D-Erythrose 4-phosphate + D-xylulose 5-phosphate(2-) <=> D-Fructose 6-phosphate + Glyceraldehyde 3-phosphate | cytosol | 2.2.1.1 | - | -
Transketolase | alpha-D-Ribose 5-phosphate + D-xylulose 5-phosphate(2-) <=> Glyceraldehyde 3-phosphate + Sedoheptulose 7-phosphate | cytosol | 2.2.1.1 | - | -
Phosphogluconate Dehydrogenase | 6-Phospho-D-gluconate + NADP+ => CO2 + NADPH + D-ribulose 5-phosphate(2-) | cytosol | 1.1.1.351, 1.1.1.44 | - | -
Ribulose 5-Phosphate 3-Epimerase | D-ribulose 5-phosphate(2-) <=> D-xylulose 5-phosphate(2-) | cytosol | 5.1.3.1 | - | -
D-Xylulose 5-phosphate D-glyceraldehyde-3-phosphate-lyase | phosphate + D-xylulose 5-phosphate(2-) => Acetyl phosphate + Glyceraldehyde 3-phosphate + H2O | cytosol | - | - | -
Ribose-5-Phosphate Isomerase | alpha-D-Ribose 5-phosphate <=> D-ribulose 5-phosphate(2-) | cytosol | 5.3.1.6 | - | -
phosphogluconate dehydrogenase, NAD-dependent | 6-Phospho-D-gluconate + NAD+ => CO2 + NADH + D-ribulose 5-phosphate(2-) | cytosol | - | - | -
Ribokinase | ATP + D-ribose => ADP + H+ + alpha-D-Ribose 5-phosphate | cytosol | 2.7.1.15 | - | -
Phosphoribosylpyrophosphate Synthetase | ATP + alpha-D-Ribose 5-phosphate <=> AMP + H+ + 5-Phospho-alpha-D-ribose 1-diphosphate | cytosol | 2.7.6.1 | - | -

Subsystem: Pentose phosphate pathway